Biosynthesis of vancomycin group antibiotics in Simkania negevensis (strain ATCC VR-1471 / Z)
Subsystem of Path2Models BMID000000141957, a genome-scale metabolic model of Simkania negevensis (strain ATCC VR-1471 / Z). It holds 1 reaction and 2 genes.
The model assigns no subsystems; reactions are grouped by the KEGG pathway of their KEGG reaction, so a group may be only a fragment of its pathway. Arrows are two-way because the pipeline did not curate directions.

1. dTDPglucose 4,6-hydro-lyase, EC 4.2.1.46
   H2O + dTDP-4-dehydro-6-deoxy-alpha-D-glucose <=> dTDP-alpha-D-glucose  (intracellular)
   Genes: SNE_A02590 or MetaCyc_GHY3_265_MONOMER

Genes: SNE_A02590, MetaCyc_GHY3_265_MONOMER